KBase model GCF_000195855.1: Transport, Inner Membrane
Organism: Mycobacterium leprae TN
6 reactions and 7 genes.
The model file names no subsystems; reactions are grouped by the subsystem or pathway that their identifiers have in BiGG, VMH, KEGG or MetaCyc, so a group may be only a fragment of its pathway.

1. ATP phosphohydrolase (disaccharide-importing) (rxn05608_c0), EC 3.6.3.18
   H2O [cytosol] + ATP [cytosol] + Amylotriose [extracellular space] -> ADP [cytosol] + Phosphate [cytosol] + H+ [cytosol] + Amylotriose [cytosol]
   Genes: ML1088 and ML1087 and ML1089 and ML1086

2. Maltose-ABC transport (rxn05170_c0), EC 3.6.3.18, 3.6.3.19, 3.A.1.1.-
   H2O [cytosol] + ATP [cytosol] + Maltose [extracellular space] -> ADP [cytosol] + Phosphate [cytosol] + H+ [cytosol] + Maltose [cytosol]
   Genes: ML1089 or (ML1087 and ML1088 and ML1086)

3. manganese transport in via proton symport (rxn05618_c0), EC 2.A.55.-.-
   Mn2+ [extracellular space] + H+ [extracellular space] -> Mn2+ [cytosol] + H+ [cytosol]
   Genes: ML2098 and ML2667

4. maltohexaose transport via ABC system (rxn10174_c0)
   H2O [cytosol] + ATP [cytosol] + Maltohexaose [extracellular space] -> ADP [cytosol] + Phosphate [cytosol] + H+ [cytosol] + Maltohexaose [cytosol]
   Genes: ML1087 or ML1088 or ML1089 or ML1086

5. ATP phosphohydrolase (polar-amino-acid-importing) (rxn05155_c0), EC 3.6.3.21, 7.4.2.1
   H2O [cytosol] + ATP [cytosol] + L-Glutamine [extracellular space] -> ADP [cytosol] + Phosphate [cytosol] + L-Glutamine [cytosol] + H+ [cytosol]
   Genes: ML0303

6. D-glucose transport via PEP:Pyr PTS (rxn05226_c0)
   D-Glucose [extracellular space] + Phosphoenolpyruvate [cytosol] -> Pyruvate [cytosol] + D-glucose-6-phosphate [cytosol]